Metabolic pathways - Streptomyces rochei (part 3 of 9)
KEGG pathway srj01100
Organism: Streptomyces rochei (Prokaryotes > Bacteria > Actinomycetota > Streptomyces)
Genes are placed on KEGG's reference pathway by orthology. The organism may not use every step.

## Ectoine biosynthesis, aspartate => ectoine (module M00033, complete in this genome)
4. L-2,4-Diaminobutanoate <=> N(gamma)-Acetyldiaminobutyrate. L-2,4-Diaminobutanoate + Acetyl-CoA <=> N(gamma)-Acetyldiaminobutyrate + CoA (R06978, EC 2.3.1.178). Catalysed by L-2,4-diaminobutyric acid acetyltransferase: SRO_5595.
5. N(gamma)-Acetyldiaminobutyrate <=> Ectoine. N(gamma)-Acetyldiaminobutyrate <=> H2O + Ectoine (R06979, EC 4.2.1.108). Catalysed by L-ectoine synthase: SRO_5593, SRO_6333.

## NAD biosynthesis, aspartate => quinolinate => NAD (module M00115, complete in this genome)
1. L-Aspartate <=> Iminoaspartate. L-Aspartate + Oxygen <=> Iminoaspartate + Hydrogen peroxide (R00481, EC 1.4.3.16). Catalysed by L-aspartate oxidase: SRO_3312.
2. Iminoaspartate <=> Quinolinate. Quinolinate + 2 H2O + Orthophosphate <=> Iminoaspartate + Glycerone phosphate (R04292, EC 2.5.1.72). Catalysed by quinolinate synthase: SRO_5300.
3. Quinolinate <=> Nicotinate D-ribonucleotide. Nicotinate D-ribonucleotide + Diphosphate + CO2 <=> Quinolinate + 5-Phospho-alpha-D-ribose 1-diphosphate (R03348, EC 2.4.2.19). Catalysed by nicotinate-nucleotide pyrophosphorylase (carboxylating): SRO_3311.
4. Nicotinate D-ribonucleotide <=> Deamino-NAD+. ATP + Nicotinate D-ribonucleotide <=> Diphosphate + Deamino-NAD+ (R03005, EC 2.7.7.18). Catalysed by nicotinate-nucleotide adenylyltransferase: SRO_4878.
5. Deamino-NAD+ <=> NAD+. ATP + Deamino-NAD+ + L-Glutamine + H2O <=> AMP + Diphosphate + NAD+ + L-Glutamate (R00257, EC 6.3.5.1). Catalysed by NAD+ synthase (glutamine-hydrolysing): SRO_3442.

## Pantothenate biosynthesis, valine/L-aspartate => pantothenate (module M00119, complete in this genome)
1. L-Valine <=> 3-Methyl-2-oxobutanoic acid. Reaction R01214 (SRO_1572, SRO_2307, SRO_5932), as in step 5 of module M00019.
2. 3-Methyl-2-oxobutanoic acid <=> 2-Dehydropantoate. 5,10-Methylenetetrahydrofolate + 3-Methyl-2-oxobutanoic acid + H2O <=> Tetrahydrofolate + 2-Dehydropantoate (R01226, EC 2.1.2.11). Catalysed by 3-methyl-2-oxobutanoate hydroxymethyltransferase: SRO_1584, SRO_5204.
3. 2-Dehydropantoate <=> (R)-Pantoate. (R)-Pantoate + NADP+ <=> 2-Dehydropantoate + NADPH + H+ (R02472, EC 1.1.1.169). Catalysed by 2-dehydropantoate 2-reductase: SRO_1524, SRO_1718.
4. New starting compound: L-Aspartate <=> beta-Alanine. L-Aspartate <=> beta-Alanine + CO2 (R00489, EC 4.1.1.11, 4.1.1.15). Catalysed by aspartate 1-decarboxylase: SRO_0934, SRO_3373; glutamate decarboxylase: SRO_3339.
5. (R)-Pantoate + beta-Alanine <=> Pantothenate. ATP + (R)-Pantoate + beta-Alanine <=> AMP + Diphosphate + Pantothenate (R02473, EC 6.3.2.1). Catalysed by pantoate--beta-alanine ligase: SRO_1589, SRO_3313.

## Coenzyme A biosynthesis, pantothenate => CoA (module M00120, complete in this genome)
1. Pantothenate <=> D-4'-Phosphopantothenate. ATP + Pantothenate <=> ADP + D-4'-Phosphopantothenate (R03018, EC 2.7.1.33). Catalysed by type I pantothenate kinase: SRO_3013; type III pantothenate kinase: SRO_3310.
2. D-4'-Phosphopantothenate <=> (R)-4'-Phosphopantothenoyl-L-cysteine. CTP + D-4'-Phosphopantothenate + L-Cysteine <=> CMP + Diphosphate + (R)-4'-Phosphopantothenoyl-L-cysteine (R04231, EC 6.3.2.5). Catalysed by phosphopantothenoylcysteine decarboxylase / phosphopantothenate---cysteine ligase: SRO_5999.
3. (R)-4'-Phosphopantothenoyl-L-cysteine <=> Pantetheine 4'-phosphate. (R)-4'-Phosphopantothenoyl-L-cysteine <=> Pantetheine 4'-phosphate + CO2 (R03269, EC 4.1.1.36). Catalysed by phosphopantothenoylcysteine decarboxylase / phosphopantothenate---cysteine ligase: SRO_5999.
4. Pantetheine 4'-phosphate <=> Dephospho-CoA. ATP + Pantetheine 4'-phosphate <=> Diphosphate + Dephospho-CoA (R03035, EC 2.7.7.3). Catalysed by pantetheine-phosphate adenylyltransferase: SRO_1798, SRO_2249.
5. Dephospho-CoA <=> CoA. ATP + Dephospho-CoA <=> ADP + CoA (R00130, EC 2.7.1.24). Catalysed by dephospho-CoA kinase: SRO_5484.

## Biotin biosynthesis, pimeloyl-ACP/CoA => biotin (module M00123, complete in this genome)
1. Pimeloyl-[acyl-carrier protein] <=> 8-Amino-7-oxononanoate. Pimeloyl-[acyl-carrier protein] + L-Alanine <=> 8-Amino-7-oxononanoate + Acyl-carrier protein + CO2 (R10124, EC 2.3.1.47). Catalysed by 8-amino-7-oxononanoate synthase: SRO_6222.
2. New starting compound: Pimeloyl-CoA <=> 8-Amino-7-oxononanoate. Pimeloyl-CoA + L-Alanine <=> 8-Amino-7-oxononanoate + CoA + CO2 (R03210, EC 2.3.1.47). Catalysed by 8-amino-7-oxononanoate synthase: SRO_6222.
3. 8-Amino-7-oxononanoate <=> 7,8-Diaminononanoate. S-Adenosyl-L-methionine + 8-Amino-7-oxononanoate <=> S-Adenosyl-4-methylthio-2-oxobutanoate + 7,8-Diaminononanoate (R03231, EC 2.6.1.62). Catalysed by adenosylmethionine---8-amino-7-oxononanoate aminotransferase: SRO_6220.
4. 7,8-Diaminononanoate <=> Dethiobiotin. ATP + 7,8-Diaminononanoate + CO2 <=> ADP + Orthophosphate + Dethiobiotin (R03182, EC 6.3.3.3). Catalysed by dethiobiotin synthetase: SRO_6219.
5. Dethiobiotin <=> Biotin. Dethiobiotin + Sulfur donor + 2 S-Adenosyl-L-methionine + 2 e- + 2 H+ <=> Biotin + 2 L-Methionine + 2 5'-Deoxyadenosine (R01078, EC 2.8.1.6). Catalysed by biotin synthase: SRO_6221.

## Methionine degradation (module M00035, complete in this genome)
1. L-Methionine <=> S-Adenosyl-L-methionine. Orthophosphate + Diphosphate + S-Adenosyl-L-methionine <=> ATP + L-Methionine + H2O (R00177, EC 2.5.1.6). Catalysed by S-adenosylmethionine synthetase: SRO_2505, SRO_6000.
2. S-Adenosyl-L-methionine <=> S-Adenosyl-L-homocysteine. S-Adenosyl-L-methionine + DNA cytosine <=> S-Adenosyl-L-homocysteine + 5-Methylcytosine in DNA (R04858, EC 2.1.1.37). Catalysed by DNA (cytosine-5)-methyltransferase 1: SRO_4614.
3. S-Adenosyl-L-homocysteine <=> L-Homocysteine. S-Adenosyl-L-homocysteine + H2O <=> Adenosine + L-Homocysteine (R00192, EC 3.13.2.1). Catalysed by adenosylhomocysteinase: SRO_4468.
4. L-Serine + L-Homocysteine <=> L-Cystathionine. L-Serine + L-Homocysteine <=> L-Cystathionine + H2O (R01290, EC 4.2.1.22). Catalysed by cystathionine beta-synthase: SRO_4395.

## Adenine ribonucleotide biosynthesis, IMP => ADP,ATP (module M00049, complete in this genome)
1. IMP <=> N6-(1,2-Dicarboxyethyl)-AMP. GTP + IMP + L-Aspartate <=> GDP + Orthophosphate + N6-(1,2-Dicarboxyethyl)-AMP (R01135, EC 6.3.4.4). Catalysed by adenylosuccinate synthase: SRO_3459.
2. N6-(1,2-Dicarboxyethyl)-AMP <=> AMP. N6-(1,2-Dicarboxyethyl)-AMP <=> Fumarate + AMP (R01083, EC 4.3.2.2). Catalysed by adenylosuccinate lyase: SRO_6209.
3. AMP <=> ADP. ATP + AMP <=> 2 ADP (R00127, EC 2.7.4.3). Catalysed by adenylate kinase: SRO_3025.
4. ADP <=> ATP. ATP + NDP <=> ADP + Nucleoside triphosphate (R00331, EC 2.7.4.6). Catalysed by nucleoside-diphosphate kinase: SRO_4847.

## Assimilatory sulfate reduction, sulfate => H2S (module M00176, complete in this genome)
1. Sulfate <=> Adenylyl sulfate. ATP + Sulfate <=> Diphosphate + Adenylyl sulfate (R00529, EC 2.7.7.4). Catalysed by sulfate adenylyltransferase subunit 1: SRO_1712; sulfate adenylyltransferase subunit 2: SRO_1711.
2. Adenylyl sulfate <=> 3'-Phosphoadenylyl sulfate. ATP + Adenylyl sulfate <=> ADP + 3'-Phosphoadenylyl sulfate (R00509, EC 2.7.1.25). Catalysed by adenylylsulfate kinase: SRO_1710.
3. 3'-Phosphoadenylyl sulfate <=> Sulfite. Thioredoxin + 3'-Phosphoadenylyl sulfate <=> Thioredoxin disulfide + Sulfite + Adenosine 3',5'-bisphosphate (R02021, EC 1.8.4.8). Catalysed by phosphoadenosine phosphosulfate reductase: SRO_1709.
4. Sulfite <=> Hydrogen sulfide. Hydrogen sulfide + 6 Oxidized ferredoxin + 3 H2O <=> Sulfite + 6 Reduced ferredoxin + 6 H+ (R00859, EC 1.8.7.1). Catalysed by sulfite reductase (ferredoxin): SRO_1707.

## UDP-Glc biosynthesis, Glc => UDP-Glc (module M00549, complete in this genome)
1. alpha-D-Glucose <=> alpha-D-Glucose 6-phosphate. Reaction R01786 (SRO_1529, SRO_4064, SRO_5334, SRO_6473), as in step 1 of module M00001. Alternatively: Reaction R02189 (SRO_2734), as in step 1 of module M00001.
2. alpha-D-Glucose 6-phosphate <=> D-Glucose 1-phosphate. D-Glucose 1-phosphate <=> alpha-D-Glucose 6-phosphate (R00959, EC 5.4.2.2). Catalysed by phosphoglucomutase: SRO_6814.
3. D-Glucose 1-phosphate <=> UDP-glucose. UTP + D-Glucose 1-phosphate <=> Diphosphate + UDP-glucose (R00289, EC 2.7.7.9). Catalysed by UTP--glucose-1-phosphate uridylyltransferase: SRO_4293, SRO_4868.

## Glycine cleavage system (module M00621, complete in this genome)
1. Glycine + Lipoylprotein <=> [Protein]-S8-aminomethyldihydrolipoyllysine + CO2 (R03425, EC 1.4.4.2). Catalysed by glycine cleavage system P protein (glycine dehydrogenase): SRO_6112.
2. [Protein]-S8-aminomethyldihydrolipoyllysine + Tetrahydrofolate <=> Dihydrolipoylprotein + 5,10-Methylenetetrahydrofolate + Ammonia (R04125, EC 2.1.2.10). Catalysed by glycine cleavage system T protein (aminomethyltransferase): SRO_2365.
3. Dihydrolipoylprotein <=> Lipoylprotein. Dihydrolipoylprotein + NAD+ <=> Lipoylprotein + NADH + H+ (R03815, EC 1.8.1.4). Catalysed by dihydrolipoyl dehydrogenase: SRO_1726, SRO_5281.
4. From the substrate of step 2: Glycine + Tetrahydrofolate <=> Ammonia + 5,10-Methylenetetrahydrofolate. Glycine + Tetrahydrofolate + NAD+ <=> 5,10-Methylenetetrahydrofolate + Ammonia + CO2 + NADH + H+ (R01221, EC 1.4.1.27). Catalysed by glycine cleavage system P protein (glycine dehydrogenase): SRO_6112; dihydrolipoyl dehydrogenase: SRO_1726, SRO_5281; glycine cleavage system T protein (aminomethyltransferase): SRO_2365; glycine cleavage system H protein: SRO_6127.

## Galactose degradation, Leloir pathway, galactose => alpha-D-glucose-1P (module M00632, complete in this genome)
1. D-Galactose <=> alpha-D-Galactose (R10619, EC 5.1.3.3). Catalysed by aldose 1-epimerase: SRO_3479, SRO_5049.
2. alpha-D-Galactose <=> alpha-D-Galactose 1-phosphate. ATP + alpha-D-Galactose <=> ADP + alpha-D-Galactose 1-phosphate (R01092, EC 2.7.1.6). Catalysed by galactokinase: SRO_4340.
3. alpha-D-Galactose 1-phosphate + UDP-glucose <=> UDP-alpha-D-galactose + D-Glucose 1-phosphate. UDP-glucose + alpha-D-Galactose 1-phosphate <=> D-Glucose 1-phosphate + UDP-alpha-D-galactose (R00955, EC 2.7.7.12). Catalysed by UDPglucose--hexose-1-phosphate uridylyltransferase: SRO_4338.
4. UDP-alpha-D-galactose <=> UDP-glucose. UDP-glucose <=> UDP-alpha-D-galactose (R00291, EC 5.1.3.2). Catalysed by UDP-glucose 4-epimerase: SRO_1212, SRO_3264, SRO_4339, SRO_4502, SRO_7034.

## Leucine biosynthesis, 2-oxoisovalerate => 2-oxoisocaproate (module M00432, complete in this genome)
1. 3-Methyl-2-oxobutanoic acid + Acetyl-CoA <=> alpha-Isopropylmalate. alpha-Isopropylmalate + CoA <=> Acetyl-CoA + 3-Methyl-2-oxobutanoic acid + H2O (R01213, EC 2.3.3.13). Catalysed by 2-isopropylmalate synthase: SRO_2299, SRO_4929.
2. alpha-Isopropylmalate => (2R,3S)-3-Isopropylmalate. alpha-Isopropylmalate <=> 2-Isopropylmaleate + H2O (R03968, EC 4.2.1.33). Catalysed by 3-isopropylmalate/(R)-2-methylmalate dehydratase large subunit: SRO_2271; 3-isopropylmalate/(R)-2-methylmalate dehydratase small subunit: SRO_2270. Then: (2R,3S)-3-Isopropylmalate <=> 2-Isopropylmaleate + H2O (R04001, EC 4.2.1.33). Catalysed by 3-isopropylmalate/(R)-2-methylmalate dehydratase large subunit: SRO_2271; 3-isopropylmalate/(R)-2-methylmalate dehydratase small subunit: SRO_2270.
3. (2R,3S)-3-Isopropylmalate <=> 4-Methyl-2-oxopentanoate. (2R,3S)-3-Isopropylmalate + NAD+ <=> (2S)-2-Isopropyl-3-oxosuccinate + NADH + H+ (R04426, EC 1.1.1.85). Catalysed by 3-isopropylmalate dehydrogenase: SRO_2308. Then: 4-Methyl-2-oxopentanoate + CO2 <=> (2S)-2-Isopropyl-3-oxosuccinate (R01652). Non-enzymatic.

## Lipoic acid biosynthesis, plants and bacteria, octanoyl-ACP => dihydrolipoyl-E2/H (module M00881, complete in this genome)
1. Octanoyl-[acp] <=> [Lipoyl-carrier protein E2]-N6-octanoyl-L-lysine. Octanoyl-[acp] + Lipoyl-carrier protein E2 <=> [Lipoyl-carrier protein E2]-N6-octanoyl-L-lysine + Acyl-carrier protein (R12427, EC 2.3.1.181). Catalysed by lipoyl(octanoyl) transferase: SRO_5268.
2. [Lipoyl-carrier protein E2]-N6-octanoyl-L-lysine <=> Enzyme N6-(dihydrolipoyl)lysine. [Lipoyl-carrier protein E2]-N6-octanoyl-L-lysine + [Fe-S] cluster scaffold protein carrying a [4Fe-4S]2+ cluster + 2 S-Adenosyl-L-methionine + 2 Reduced [2Fe-2S] ferredoxin + 8 H+ <=> Enzyme N6-(dihydrolipoyl)lysine + [Fe-S] cluster scaffold protein + 2 Hydrogen sulfide + 4 Fe2+ + 2 L-Methionine + 2 5'-Deoxyadenosine + 2 Oxidized [2Fe-2S] ferredoxin (R12423, EC 2.8.1.8). Catalysed by lipoyl synthase: SRO_5267.
3. From the substrate of step 1: Octanoyl-[acp] <=> [Glycine cleavage system H]-N6-octanoyl-L-lysine. Octanoyl-[acp] + Glycine cleavage system H <=> [Glycine cleavage system H]-N6-octanoyl-L-lysine + Acyl-carrier protein (R12428, EC 2.3.1.181). Catalysed by lipoyl(octanoyl) transferase: SRO_5268.
4. [Glycine cleavage system H]-N6-octanoyl-L-lysine <=> Dihydrolipoylprotein. [Glycine cleavage system H]-N6-octanoyl-L-lysine + [Fe-S] cluster scaffold protein carrying a [4Fe-4S]2+ cluster + 2 S-Adenosyl-L-methionine + 2 Reduced [2Fe-2S] ferredoxin + 8 H+ <=> Dihydrolipoylprotein + [Fe-S] cluster scaffold protein + 2 Hydrogen sulfide + 4 Fe2+ + 2 L-Methionine + 2 5'-Deoxyadenosine + 2 Oxidized [2Fe-2S] ferredoxin (R12424, EC 2.8.1.8). Catalysed by lipoyl synthase: SRO_5267.

## Proline metabolism (module M00972, complete in this genome)
1. L-Ornithine <=> L-Glutamate 5-semialdehyde. L-Ornithine + 2-Oxoglutarate <=> L-Glutamate 5-semialdehyde + L-Glutamate (R00667, EC 2.6.1.13). Catalysed by ornithine--oxo-acid transaminase: SRO_1195, SRO_6238.
2. L-Glutamate 5-semialdehyde <=> (S)-1-Pyrroline-5-carboxylate. L-Glutamate 5-semialdehyde <=> (S)-1-Pyrroline-5-carboxylate + H2O (R03314). Non-enzymatic.
3. (S)-1-Pyrroline-5-carboxylate <=> L-Proline. L-Proline + NAD+ <=> (S)-1-Pyrroline-5-carboxylate + NADH + H+ (R01248, EC 1.5.1.2). Catalysed by pyrroline-5-carboxylate reductase: SRO_3272. Alternatively: L-Proline + NADP+ <=> (S)-1-Pyrroline-5-carboxylate + NADPH + H+ (R01251, EC 1.5.1.2). Catalysed by pyrroline-5-carboxylate reductase: SRO_3272.
4. L-Proline <=> (S)-1-Pyrroline-5-carboxylate. L-Proline + Quinone <=> (S)-1-Pyrroline-5-carboxylate + Hydroquinone (R01253, EC 1.5.5.2). Catalysed by proline dehydrogenase: SRO_2313.

## Serine biosynthesis, glycerate-3P => serine (module M00020, complete in this genome)
1. 3-Phospho-D-glycerate <=> 3-Phosphonooxypyruvate. 3-Phospho-D-glycerate + NAD+ <=> 3-Phosphonooxypyruvate + NADH + H+ (R01513, EC 1.1.1.95). Catalysed by D-3-phosphoglycerate dehydrogenase / 2-oxoglutarate reductase: SRO_1601, SRO_2316, SRO_3365, SRO_4817.
2. 3-Phosphonooxypyruvate <=> O-Phospho-L-serine. O-Phospho-L-serine + 2-Oxoglutarate <=> 3-Phosphonooxypyruvate + L-Glutamate (R04173, EC 2.6.1.52). Catalysed by phosphoserine aminotransferase: SRO_4125.
3. O-Phospho-L-serine <=> L-Serine. O-Phospho-L-serine + H2O <=> L-Serine + Orthophosphate (R00582, EC 3.1.3.3). Catalysed by phosphoserine phosphatase: SRO_5661.

## C10-C20 isoprenoid biosynthesis, bacteria (module M00364, complete in this genome)
1. Dimethylallyl diphosphate + Isopentenyl diphosphate <=> Geranyl diphosphate. Dimethylallyl diphosphate + Isopentenyl diphosphate <=> Diphosphate + Geranyl diphosphate (R01658, EC 2.5.1.1). Catalysed by geranylgeranyl diphosphate synthase, type I: SRO_0017, SRO_1201, SRO_2566, SRO_7435, SRO_7455, SRO_7552.
2. Geranyl diphosphate + Isopentenyl diphosphate <=> trans,trans-Farnesyl diphosphate. Geranyl diphosphate + Isopentenyl diphosphate <=> Diphosphate + trans,trans-Farnesyl diphosphate (R02003, EC 2.5.1.10). Catalysed by geranylgeranyl diphosphate synthase, type I: SRO_0017, SRO_1201, SRO_2566, SRO_7435, SRO_7455, SRO_7552.
3. trans,trans-Farnesyl diphosphate + Isopentenyl diphosphate <=> Geranylgeranyl diphosphate. trans,trans-Farnesyl diphosphate + Isopentenyl diphosphate <=> Diphosphate + Geranylgeranyl diphosphate (R02061, EC 2.5.1.29). Catalysed by geranylgeranyl diphosphate synthase, type I: SRO_0017, SRO_1201, SRO_2566, SRO_7435, SRO_7455, SRO_7552.

## Proline biosynthesis, glutamate => proline (module M00015, complete in this genome)
1. L-Glutamate <=> L-Glutamyl 5-phosphate. ATP + L-Glutamate <=> ADP + L-Glutamyl 5-phosphate (R00239, EC 2.7.2.11). Catalysed by glutamate 5-kinase: SRO_4870.
2. L-Glutamyl 5-phosphate <=> L-Glutamate 5-semialdehyde. L-Glutamate 5-semialdehyde + Orthophosphate + NADP+ <=> L-Glutamyl 5-phosphate + NADPH + H+ (R03313, EC 1.2.1.41). Catalysed by glutamate-5-semialdehyde dehydrogenase: SRO_4872.
3. L-Glutamate 5-semialdehyde <=> (S)-1-Pyrroline-5-carboxylate. L-Glutamate 5-semialdehyde <=> (S)-1-Pyrroline-5-carboxylate + H2O (R03314). Non-enzymatic.
4. (S)-1-Pyrroline-5-carboxylate <=> L-Proline. Reaction R01251 (SRO_3272), as in step 3 of module M00972.

## Propanoyl-CoA metabolism, propanoyl-CoA => succinyl-CoA (module M00741, complete in this genome)
1. Propanoyl-CoA <=> (S)-Methylmalonyl-CoA. ATP + Propanoyl-CoA + HCO3- <=> ADP + Orthophosphate + (S)-Methylmalonyl-CoA (R01859, EC 6.4.1.3). Catalysed by acetyl-CoA/propionyl-CoA/long-chain acyl-CoA carboxylase, biotin carboxylase, biotin carboxyl carrier protein: SRO_2839; propionyl-CoA/long-chain acyl-CoA carboxylase carboxyl transferase subunit: SRO_2834; acyl-CoA carboxylase epsilon subunit: SRO_2835.
2. (S)-Methylmalonyl-CoA <=> (R)-Methylmalonyl-CoA. (R)-Methylmalonyl-CoA <=> (S)-Methylmalonyl-CoA (R02765, EC 5.1.99.1). Catalysed by methylmalonyl-CoA/ethylmalonyl-CoA epimerase: SRO_2439.
3. (R)-Methylmalonyl-CoA <=> Succinyl-CoA (R00833, EC 5.4.99.2). Catalysed by methylmalonyl-CoA mutase: SRO_1879, SRO_1880; methylmalonyl-CoA mutase, N-terminal domain: SRO_2886.

## Pyruvate oxidation, pyruvate => acetyl-CoA (module M00307, complete in this genome)
1. Pyruvate + Thiamin diphosphate => 2-(alpha-Hydroxyethyl)thiamine diphosphate. Pyruvate + Thiamin diphosphate <=> 2-(alpha-Hydroxyethyl)thiamine diphosphate + CO2 (R00014, EC 1.2.4.1, 2.2.1.6). Catalysed by pyruvate dehydrogenase E1 component: SRO_5069, SRO_5276; acetolactate synthase I/II/III large subunit: SRO_2319, SRO_4702; acetolactate synthase I/III small subunit: SRO_2318.
2. 2-(alpha-Hydroxyethyl)thiamine diphosphate + Enzyme N6-(lipoyl)lysine <=> [Dihydrolipoyllysine-residue acetyltransferase] S-acetyldihydrolipoyllysine + Thiamin diphosphate (R03270, EC 1.2.4.1). Catalysed by pyruvate dehydrogenase E1 component: SRO_5069, SRO_5276.
3. [Dihydrolipoyllysine-residue acetyltransferase] S-acetyldihydrolipoyllysine => Acetyl-CoA + Enzyme N6-(dihydrolipoyl)lysine. Acetyl-CoA + Enzyme N6-(dihydrolipoyl)lysine <=> CoA + [Dihydrolipoyllysine-residue acetyltransferase] S-acetyldihydrolipoyllysine (R02569, EC 2.3.1.12). Catalysed by pyruvate dehydrogenase E2 component (dihydrolipoyllysine-residue acetyltransferase): SRO_5278.
* Alternative to steps 1-3: Pyruvate <=> Acetyl-CoA. Pyruvate + CoA + NAD+ <=> Acetyl-CoA + CO2 + NADH + H+ (R00209, EC 1.2.1.104). Catalysed by pyruvate dehydrogenase E1 component: SRO_5069, SRO_5276; dihydrolipoyl dehydrogenase: SRO_1726, SRO_5281; pyruvate dehydrogenase E2 component (dihydrolipoyllysine-residue acetyltransferase): SRO_5278. Alternatively: 2 Reduced ferredoxin + Acetyl-CoA + CO2 + 2 H+ <=> 2 Oxidized ferredoxin + Pyruvate + CoA (R01196, EC 1.2.7.11). Catalysed by 2-oxoglutarate/2-oxoacid ferredoxin oxidoreductase subunit alpha: SRO_3117, SRO_3368; 2-oxoglutarate/2-oxoacid ferredoxin oxidoreductase subunit beta: SRO_3118, SRO_3367.
4. Enzyme N6-(dihydrolipoyl)lysine <=> Enzyme N6-(lipoyl)lysine. Reaction R07618 (SRO_1726, SRO_5281), as in step 6 of module M00009.

## Phosphatidylethanolamine (PE) biosynthesis, PA => PS => PE (module M00093, complete in this genome)
1. Phosphatidate <=> CDP-diacylglycerol. CTP + Phosphatidate <=> Diphosphate + CDP-diacylglycerol (R01799, EC 2.7.7.41). Catalysed by phosphatidate cytidylyltransferase: SRO_2202.
2. CDP-diacylglycerol <=> Phosphatidylserine. CDP-diacylglycerol + L-Serine <=> CMP + Phosphatidylserine (R01800, EC 2.7.8.8). Catalysed by CDP-diacylglycerol---serine O-phosphatidyltransferase: SRO_1432.
3. Phosphatidylserine <=> Phosphatidylethanolamine. Phosphatidylserine <=> Phosphatidylethanolamine + CO2 (R02055, EC 4.1.1.65). Catalysed by phosphatidylserine decarboxylase: SRO_1431.

## GDP-Man biosynthesis, Fru-6P => GDP-Man (module M01000, complete in this genome)
1. D-Fructose 6-phosphate <=> D-Mannose 6-phosphate. D-Mannose 6-phosphate <=> D-Fructose 6-phosphate (R00772, EC 5.3.1.8). Catalysed by mannose-6-phosphate isomerase: SRO_4465.
2. D-Mannose 6-phosphate <=> D-Mannose 1-phosphate (R01818, EC 5.4.2.8). Catalysed by phosphomannomutase: SRO_2845, SRO_4462; mannose-1-phosphate guanylyltransferase / phosphomannomutase: SRO_6102.
3. D-Mannose 1-phosphate <=> GDP-mannose. GTP + D-Mannose 1-phosphate <=> Diphosphate + GDP-mannose (R00885, EC 2.7.7.13). Catalysed by mannose-1-phosphate guanylyltransferase: SRO_4450; mannose-1-phosphate guanylyltransferase / phosphomannomutase: SRO_6102.

## Phosphate acetyltransferase-acetate kinase pathway, acetyl-CoA => acetate (module M00579, complete in this genome)
1. Acetyl-CoA <=> Acetyl phosphate. Acetyl-CoA + Orthophosphate <=> CoA + Acetyl phosphate (R00230, EC 2.3.1.8). Catalysed by phosphate acetyltransferase: SRO_2417.
2. Acetyl phosphate <=> Acetate. ATP + Acetate <=> ADP + Acetyl phosphate (R00315, EC 2.7.2.1). Catalysed by acetate kinase: SRO_2418.

## Glycogen degradation, glycogen => glucose-6P (module M00855, complete in this genome)
1. Starch <=> D-Glucose 1-phosphate. Starch + Orthophosphate <=> Amylose + D-Glucose 1-phosphate (R02111, EC 2.4.1.1). Catalysed by glycogen phosphorylase: SRO_2397; 4-alpha-glucanotransferase: SRO_4796; pullulanase: SRO_4229.
2. D-Glucose 1-phosphate <=> D-Glucose 6-phosphate (R08639, EC 5.4.2.2). Catalysed by phosphoglucomutase: SRO_6814.

## Reductive citrate cycle (Arnon-Buchanan cycle) (module M00173, partly present)
1. Acetyl-CoA <=> Pyruvate. Reaction R01196 (SRO_3117, SRO_3368, SRO_3118, SRO_3367), as in the alternative to steps 1-3 of module M00307.
2. Pyruvate <=> Phosphoenolpyruvate. ATP + Pyruvate + Orthophosphate <=> AMP + Phosphoenolpyruvate + Diphosphate (R00206, EC 2.7.9.1). Catalysed by pyruvate, orthophosphate dikinase: SRO_4964.
3. Phosphoenolpyruvate <=> Oxaloacetate. Orthophosphate + Oxaloacetate <=> H2O + Phosphoenolpyruvate + CO2 (R00345, EC 4.1.1.31). Catalysed by phosphoenolpyruvate carboxylase: SRO_4351.
* Alternative to steps 2-3: Pyruvate <=> Oxaloacetate. ATP + Pyruvate + HCO3- <=> ADP + Orthophosphate + Oxaloacetate (R00344, EC 6.4.1.1). Catalysed by pyruvate carboxylase: SRO_0588.
4. Oxaloacetate <=> (S)-Malate. Reaction R00342 (SRO_2928), as in step 10 of module M00009.
5. (S)-Malate <=> Fumarate. Reaction R01082 (SRO_2743, SRO_2744), as in step 9 of module M00009.
6. Fumarate <=> Succinate. Reaction R02164 (SRO_0899, SRO_2715, SRO_2900, SRO_0898, SRO_2716, SRO_2901, SRO_0900, SRO_2898, SRO_2899), as in step 8 of module M00009.
7. Succinate <=> Succinyl-CoA. Reaction R00405 (SRO_2941, SRO_2942), as in step 7 of module M00009.
8. Succinyl-CoA <=> 2-Oxoglutarate. Reaction R01197 (SRO_3117, SRO_3368, SRO_3118, SRO_3367), as in the alternative to steps 4-5 of module M00009.
9. 2-Oxoglutarate <=> Isocitrate. Reaction R00267 (SRO_1051), as in step 3 of module M00009.
10. Isocitrate <=> cis-Aconitate. Reaction R01900 (SRO_1797), as in step 2 of module M00009.
11. cis-Aconitate <=> Citrate. Reaction R01325 (SRO_1797), as in step 2 of module M00009.
12. Citrate <=> (3S)-Citryl-CoA. Reaction R01322. No gene is listed for this step.
13. (3S)-Citryl-CoA <=> Oxaloacetate + Acetyl-CoA. Reaction R00354. No gene is listed for this step.

## Cobalamin biosynthesis, anaerobic, uroporphyrinogen III => sirohydrochlorin => cobyrinate a,c-diamide (module M00924, partly present)
1. Uroporphyrinogen III <=> Precorrin 2. Reaction R03194 (SRO_5925, SRO_3255), as in step 6 of module M00846.
2. Precorrin 2 <=> Sirohydrochlorin. Reaction R03947 (SRO_5925), as in step 7 of module M00846.
3. Sirohydrochlorin <=> Cobalt-sirohydrochlorin. Sirohydrochlorin + Cobalt ion <=> Cobalt-sirohydrochlorin + 2 H+ (R05807, EC 4.99.1.3). Catalysed by sirohydrochlorin cobaltochelatase: SRO_5604.
4. Cobalt-sirohydrochlorin <=> Cobalt-factor III. Cobalt-sirohydrochlorin + S-Adenosyl-L-methionine <=> Cobalt-factor III + S-Adenosyl-L-homocysteine (R05808, EC 2.1.1.151). Catalysed by precorrin-2/cobalt-factor-2 C20-methyltransferase: SRO_5610.
5. Cobalt-factor III <=> Cobalt-precorrin 4. S-Adenosyl-L-methionine + Cobalt-factor III + Reduced acceptor <=> S-Adenosyl-L-homocysteine + Cobalt-precorrin 4 + Acceptor (R11580, EC 2.1.1.272). Catalysed by cobalt-precorrin 5A hydrolase / cobalt-factor III methyltransferase / precorrin-3B C17-methyltransferase: SRO_5606.
6. Cobalt-precorrin 4 <=> Cobalt-precorrin 5A. Cobalt-precorrin 4 + S-Adenosyl-L-methionine <=> Cobalt-precorrin 5A + S-Adenosyl-L-homocysteine (R05810, EC 2.1.1.271). Catalysed by precorrin-4/cobalt-precorrin-4 C11-methyltransferase: SRO_5608.
7. Cobalt-precorrin 5A <=> Cobalt-precorrin 5B. Cobalt-precorrin 5A + H2O <=> Cobalt-precorrin 5B + Acetaldehyde (R07772, EC 3.7.1.12). Catalysed by cobalt-precorrin 5A hydrolase / cobalt-factor III methyltransferase / precorrin-3B C17-methyltransferase: SRO_5606.
8. Cobalt-precorrin 5B <=> Cobalt-precorrin 6. Reaction R07773. No gene is listed for this step.
9. Cobalt-precorrin 6 <=> Cobalt-dihydro-precorrin 6. Cobalt-precorrin 6 + NADH + H+ <=> Cobalt-dihydro-precorrin 6 + NAD+ (R05812, EC 1.3.1.106). Catalysed by precorrin-6A/cobalt-precorrin-6A reductase: SRO_1129.
10. Cobalt-dihydro-precorrin 6 <=> Cobalt-precorrin 7. Cobalt-dihydro-precorrin 6 + S-Adenosyl-L-methionine <=> Cobalt-precorrin 7 + S-Adenosyl-L-homocysteine + CO2 (R07774, EC 2.1.1.196). Catalysed by precorrin-6B C5,15-methyltransferase / cobalt-precorrin-6B C5,C15-methyltransferase: SRO_5607, SRO_5923.
11. Cobalt-precorrin 7 <=> Cobalt-precorrin 8. Cobalt-precorrin 7 + S-Adenosyl-L-methionine <=> Cobalt-precorrin 8 + S-Adenosyl-L-homocysteine (R07775, EC 2.1.1.289). Catalysed by precorrin-6B C5,15-methyltransferase / cobalt-precorrin-6B C5,C15-methyltransferase: SRO_5607, SRO_5923.
12. Cobalt-precorrin 8 <=> Cobyrinate (R05814, EC 5.4.99.60). Catalysed by precorrin-8X/cobalt-precorrin-8 methylmutase: SRO_5605.
13. Cobyrinate <=> Cob(II)yrinate a,c diamide. Cobyrinate + 2 L-Glutamine + 2 ATP + 2 H2O <=> Cob(II)yrinate a,c diamide + 2 L-Glutamate + 2 ADP + 2 Orthophosphate (R05815, EC 6.3.5.11). Catalysed by cobyrinic acid a,c-diamide synthase: SRO_5611.

## Tetrahydrofolate biosynthesis, GTP => THF (module M00126, partly present)
1. GTP <=> Formamidopyrimidine nucleoside triphosphate. GTP + H2O <=> Formamidopyrimidine nucleoside triphosphate (R00428, EC 3.5.4.16). Catalysed by GTP cyclohydrolase IA: SRO_3328.
2. Formamidopyrimidine nucleoside triphosphate <=> 2,5-Diaminopyrimidine nucleoside triphosphate. Formamidopyrimidine nucleoside triphosphate + H2O <=> 2,5-Diaminopyrimidine nucleoside triphosphate + Formate (R05046, EC 3.5.4.16). Catalysed by GTP cyclohydrolase IA: SRO_3328.
3. 2,5-Diaminopyrimidine nucleoside triphosphate <=> 2,5-Diamino-6-(5'-triphosphoryl-3',4'-trihydroxy-2'-oxopentyl)-amino-4-oxopyrimidine (R05048, EC 3.5.4.16). Catalysed by GTP cyclohydrolase IA: SRO_3328.
4. 2,5-Diamino-6-(5'-triphosphoryl-3',4'-trihydroxy-2'-oxopentyl)-amino-4-oxopyrimidine <=> 7,8-Dihydroneopterin 3'-triphosphate. 7,8-Dihydroneopterin 3'-triphosphate + H2O <=> 2,5-Diamino-6-(5'-triphosphoryl-3',4'-trihydroxy-2'-oxopentyl)-amino-4-oxopyrimidine (R04639, EC 3.5.4.16). Catalysed by GTP cyclohydrolase IA: SRO_3328.
5. 7,8-Dihydroneopterin 3'-triphosphate <=> Dihydroneopterin phosphate. Reaction R04638. No gene is listed for this step.
6. Dihydroneopterin phosphate <=> 7,8-Dihydroneopterin. Reaction R04621. No gene is listed for this step.
* Alternative to steps 5-6: 7,8-Dihydroneopterin 3'-triphosphate <=> 7,8-Dihydroneopterin. 7,8-Dihydroneopterin 3'-triphosphate + 3 H2O <=> 7,8-Dihydroneopterin + 3 Orthophosphate (R04620, EC 3.1.3.1). Catalysed by alkaline phosphatase D: SRO_5396, SRO_6196.
7. 7,8-Dihydroneopterin <=> 6-(Hydroxymethyl)-7,8-dihydropterin. 7,8-Dihydroneopterin <=> Glycolaldehyde + 6-(Hydroxymethyl)-7,8-dihydropterin (R03504, EC 4.1.2.25). Catalysed by 7,8-dihydroneopterin aldolase/epimerase/oxygenase: SRO_3325.
8. 6-(Hydroxymethyl)-7,8-dihydropterin <=> 6-Hydroxymethyl-7,8-dihydropterin diphosphate. ATP + 6-(Hydroxymethyl)-7,8-dihydropterin <=> AMP + 6-Hydroxymethyl-7,8-dihydropterin diphosphate (R03503, EC 2.7.6.3). Catalysed by 2-amino-4-hydroxy-6-hydroxymethyldihydropteridine diphosphokinase: SRO_3326.
9. From the product of step 7: 6-(Hydroxymethyl)-7,8-dihydropterin <=> Dihydropteroate. 6-(Hydroxymethyl)-7,8-dihydropterin + 4-Aminobenzoate <=> Dihydropteroate + H2O (R03066, EC 2.5.1.15). Catalysed by dihydropteroate synthase: SRO_2675, SRO_3323; dihydropteroate synthase type 2: SRO_6336.
10. From the product of step 8: 6-Hydroxymethyl-7,8-dihydropterin diphosphate <=> Dihydropteroate. 6-Hydroxymethyl-7,8-dihydropterin diphosphate + 4-Aminobenzoate <=> Diphosphate + Dihydropteroate (R03067, EC 2.5.1.15). Catalysed by dihydropteroate synthase: SRO_2675, SRO_3323; dihydropteroate synthase type 2: SRO_6336.
11. Dihydropteroate <=> Dihydrofolate. ATP + Dihydropteroate + L-Glutamate <=> ADP + Orthophosphate + Dihydrofolate (R02237, EC 6.3.2.12, 6.3.2.17). Catalysed by dihydrofolate synthase / folylpolyglutamate synthase: SRO_4845.
12. Dihydrofolate <=> Tetrahydrofolate. Reaction R00936 or R00939. No gene is listed for this step.

## Cobalamin biosynthesis, aerobic, uroporphyrinogen III => precorrin 2 => cobyrinate a,c-diamide (module M00925, partly present)
1. Uroporphyrinogen III <=> Precorrin 2. Reaction R03194 (SRO_5925, SRO_3255), as in step 6 of module M00846.
2. Precorrin 2 <=> Precorrin 3A. S-Adenosyl-L-methionine + Precorrin 2 <=> S-Adenosyl-L-homocysteine + Precorrin 3A + H+ (R03948, EC 2.1.1.130). Catalysed by precorrin-2/cobalt-factor-2 C20-methyltransferase: SRO_5610.
3. Precorrin 3A <=> Precorrin 3B. Reaction R05217. No gene is listed for this step.
4. Precorrin 3B <=> Precorrin 4. S-Adenosyl-L-methionine + Precorrin 3B <=> S-Adenosyl-L-homocysteine + Precorrin 4 (R05180, EC 2.1.1.131). Catalysed by cobalt-precorrin 5A hydrolase / cobalt-factor III methyltransferase / precorrin-3B C17-methyltransferase: SRO_5606.
5. Precorrin 4 <=> Precorrin 5. S-Adenosyl-L-methionine + Precorrin 4 <=> S-Adenosyl-L-homocysteine + Precorrin 5 (R05181, EC 2.1.1.133). Catalysed by precorrin-4/cobalt-precorrin-4 C11-methyltransferase: SRO_5608.
6. Precorrin 5 <=> Precorrin 6X. Precorrin 6X + Acetate + S-Adenosyl-L-homocysteine <=> Precorrin 5 + S-Adenosyl-L-methionine + H2O (R05219, EC 2.1.1.152). Catalysed by precorrin-6A synthase: SRO_1128.
7. Precorrin 6X <=> Precorrin 6Y. Precorrin 6Y + NADP+ <=> Precorrin 6X + NADPH + H+ (R05150, EC 1.3.1.54). Catalysed by precorrin-6A/cobalt-precorrin-6A reductase: SRO_1129.
8. Precorrin 6Y <=> Precorrin 8X. 2 S-Adenosyl-L-methionine + Precorrin 6Y <=> 2 S-Adenosyl-L-homocysteine + Precorrin 8X + CO2 (R05149, EC 2.1.1.132). Catalysed by precorrin-6B C5,15-methyltransferase / cobalt-precorrin-6B C5,C15-methyltransferase: SRO_5607, SRO_5923.
9. Precorrin 8X <=> Hydrogenobyrinate (R05177, EC 5.4.99.61). Catalysed by precorrin-8X/cobalt-precorrin-8 methylmutase: SRO_5605.
10. Hydrogenobyrinate <=> Hydrogenobyrinate a,c diamide. Hydrogenobyrinate + 2 L-Glutamine + 2 ATP + 2 H2O <=> Hydrogenobyrinate a,c diamide + 2 Orthophosphate + 2 L-Glutamate + 2 ADP (R05224, EC 6.3.5.9). Catalysed by cobyrinic acid a,c-diamide synthase: SRO_5611.
